Cofactor and Prosthetic Group Biosynthesis in an organism or community that the file does not name
Subsystem of SRR9274838.asm1 (Gibbons-Lab/2021_microbiome_course_data), a genome-scale metabolic model of an organism or community that the file does not name. It holds 124 reactions and 104 genes.
The model file names no subsystems; reactions are grouped by the subsystem or pathway that their identifiers have in BiGG, VMH, KEGG or MetaCyc, so a group may be only a fragment of its pathway.

1. 4-amino-4-deoxychorismate synthase, EC 2.6.1.85
   Chorismate + L-Glutamine => 4-amino-4-deoxychorismate + L-Glutamate  (cytosol)
   Genes: k141_12_32 or k141_273_8 or (k141_12_32 and k141_12_33) or (k141_12_32 and k141_273_8)

2. 4-aminobenzoate synthase, EC 4.1.3.38
   4-amino-4-deoxychorismate => 4-Aminobenzoate + H+ + Pyruvate  (cytosol)
   Genes: k141_12_32 or k141_273_8

3. Dihydropteroate synthase, EC 2.5.1.15
   4-Aminobenzoate + 6-hydroxymethyl-dihydropterin pyrophosphate => Dihydropteroate + Diphosphate  (cytosol)
   Genes: k141_201_55

4. Dihydrofolate synthase, EC 6.3.2.12, 6.3.2.17
   ATP + Dihydropteroate + L-Glutamate => ADP + 7,8-Dihydrofolate + H+ + Phosphate  (cytosol)
   Genes: k141_273_130

5. Dihydrofolate reductase, EC 1.5.1.3
   7,8-Dihydrofolate + H+ + NADPH <=> NADP+ + 5,6,7,8-Tetrahydrofolate  (cytosol)
   Genes: k141_135_56 or k141_150_266 or k141_150_267

6. 1-deoxy-D-xylulose 5-phosphate synthase, EC 2.2.1.7
   Glyceraldehyde 3-phosphate + H+ + Pyruvate => CO2 + 1-deoxy-D-xylulose 5-phosphate  (cytosol)
   Genes: k141_150_89 or k141_93_19

7. 1-deoxy-D-xylulose reductoisomerase, EC 1.1.1.267
   1-deoxy-D-xylulose 5-phosphate + H+ + NADPH => 2-C-methyl-D-erythritol 4-phosphate + NADP+  (cytosol)
   Genes: k141_166_35

8. 2-C-methyl-D-erythritol 4-phosphate cytidylyltransferase, EC 2.7.7.60
   2-C-methyl-D-erythritol 4-phosphate + CTP + H+ => 4-(cytidine 5'-diphospho)-2-C-methyl-D-erythritol + Diphosphate  (cytosol)
   Genes: k141_166_22 or k141_201_15

9. 4-(cytidine 5'-diphospho)-2-C-methyl-D-erythritol kinase, EC 2.7.1.148
   4-(cytidine 5'-diphospho)-2-C-methyl-D-erythritol + ATP => 2-phospho-4-(cytidine 5'-diphospho)-2-C-methyl-D-erythritol + ADP + H+  (cytosol)
   Genes: k141_171_49

10. 2-C-methyl-D-erythritol 2,4-cyclodiphosphate synthase, EC 4.6.1.12
   2-phospho-4-(cytidine 5'-diphospho)-2-C-methyl-D-erythritol => 2-C-methyl-D-erythritol 2,4-cyclodiphosphate + CMP  (cytosol)
   Genes: k141_166_22

11. 2C-methyl-D-erythritol 2,4 cyclodiphosphate dehydratase
   2-C-methyl-D-erythritol 2,4-cyclodiphosphate + NADH => 1-hydroxy-2-methyl-2-(E)-butenyl 4-diphosphate + H2O + NAD+  (cytosol)
   Genes: k141_80_16

12. 1-hydroxy-2-methyl-2-(E)-butenyl 4-diphosphate reductase (dmpp), EC 1.17.1.2
   1-hydroxy-2-methyl-2-(E)-butenyl 4-diphosphate + H+ + NADH => Dimethylallyl diphosphate + H2O + NAD+  (cytosol)
   Genes: k141_150_253 or k141_168_8

13. Dimethylallyltranstransferase, EC 2.5.1.1
   Dimethylallyl diphosphate + Isopentenyl diphosphate => Geranyl diphosphate + Diphosphate  (cytosol)
   Genes: k141_150_256 or k141_69_30

14. Geranyltranstransferase, EC 2.5.1.10
   Geranyl diphosphate + Isopentenyl diphosphate => Farnesyl diphosphate + Diphosphate  (cytosol)
   Genes: k141_150_256 or k141_280_278 or k141_69_30

15. Octaprenyl pyrophosphate synthase, EC 2.5.1.90
   Farnesyl diphosphate + 5 Isopentenyl diphosphate => All-trans-Octaprenyl diphosphate + 5 Diphosphate  (cytosol)
   Genes: k141_69_30

16. Undecaprenyl diphosphate synthase, EC 2.5.1.31
   Farnesyl diphosphate + 8 Isopentenyl diphosphate + H+ => 8 Diphosphate + Undecaprenyl diphosphate  (cytosol)
   Genes: k141_280_278 or (k141_280_278 and k141_69_30)

17. 1-hydroxy-2-methyl-2-(E)-butenyl 4-diphosphate reductase (ipdp), EC 1.17.1.2
   1-hydroxy-2-methyl-2-(E)-butenyl 4-diphosphate + H+ + NADH => H2O + Isopentenyl diphosphate + NAD+  (cytosol)
   Genes: k141_168_8

18. Pyridoxine 5'-phosphate synthase
   1-deoxy-D-xylulose 5-phosphate + NAD+ + O-Phospho-4-hydroxy-L-threonine => CO2 + 2 H2O + H+ + NADH + Pyridoxine 5'-phosphate + Phosphate  (cytosol)
   Genes: k141_179_16 or k141_201_20 or (k141_179_16 and k141_201_20)

19. Pyridoxine 5'-phosphate oxidase, EC 1.4.3.5
   O2 + Pyridoxine 5'-phosphate => Hydrogen peroxide + Pyridoxal 5'-phosphate  (cytosol)
   Genes: k141_166_64

20. D-alanine transaminase
   D-Alanine + Pyridoxal 5'-phosphate => Pyridoxamine 5'-phosphate + Pyruvate  (cytosol)
   Genes: k141_68_113 or k141_99_83

21. Pyridoxamine 5'-phosphate oxidase, EC 1.4.3.5
   H2O + O2 + Pyridoxamine 5'-phosphate => Hydrogen peroxide + Ammonium + Pyridoxal 5'-phosphate  (cytosol)
   Genes: k141_166_64

22. Alanine transaminase
   L-Alanine + Pyridoxal 5'-phosphate => Pyridoxamine 5'-phosphate + Pyruvate  (cytosol)
   Genes: k141_68_113 or k141_99_83

23. Pyridoxal 5-phosphate phosphatase, EC 3.1.3.74
   H2O + Pyridoxal 5'-phosphate => Phosphate + Pyridoxal  (cytosol)
   Genes: k141_68_20

24. Pyridoxine 5-phosphate phosphatase, EC 3.1.3.74
   H2O + Pyridoxine 5'-phosphate => Phosphate + Pyridoxine  (cytosol)
   Genes: k141_68_20

25. Pyridoxine kinase, EC 2.7.1.35
   ATP + Pyridoxine => ADP + H+ + Pyridoxine 5'-phosphate  (cytosol)
   Genes: k141_280_273

26. Pyridoxine 5'-phosphate oxidase (anaerboic
   NAD+ + Pyridoxine 5'-phosphate => H+ + NADH + Pyridoxal 5'-phosphate  (cytosol)

27. Thiazole phosphate synthesis
   ATP + L-Cysteine + 1-deoxy-D-xylulose 5-phosphate + L-Tyrosine => 4-Hydroxy-benzyl alcohol + 4-Methyl-5-(2-phosphoethyl)-thiazole + L-Alanine + AMP + CO2 + H2O + H+ + Diphosphate  (cytosol)
   Genes: k141_135_81 or k141_21_21 or k141_21_26 or k141_94_40 or (k141_21_21 and k141_94_40) or (k141_21_21 and k141_21_22 and k141_21_26) or (k141_21_21 and k141_21_22 and k141_21_26 and k141_21_28) or (k141_21_21 and k141_21_22 and k141_21_26 and k141_94_40)

28. Thiamine-phosphate diphosphorylase, EC 2.5.1.3
   2-Methyl-4-amino-5-hydroxymethylpyrimidine diphosphate + 4-Methyl-5-(2-phosphoethyl)-thiazole + H+ => Diphosphate + Thiamin monophosphate  (cytosol)
   Genes: k141_202_152 or k141_21_27

29. Thiamine-phosphate kinase, EC 2.7.4.16
   ATP + Thiamin monophosphate => ADP + Thiamine diphosphate  (cytosol)
   Genes: k141_113_12

30. 2-oxoglutarate decarboxylase, EC 4.1.1.71
   2-Oxoglutarate + H+ + Thiamine diphosphate => CO2 + Succinate semialdehyde-thiamin diphosphate anion  (cytosol)
   Genes: k141_134_160

31. 2-succinyl-6-hydroxy-2,4-cyclohexadiene 1-carboxylate synthase
   Isochorismate + Succinate semialdehyde-thiamin diphosphate anion => 2-Succinyl-6-hydroxy-2,4-cyclohexadiene-1-carboxylate + Pyruvate + Thiamine diphosphate  (cytosol)
   Genes: k141_134_160

32. O-succinylbenzoate-CoA synthase, EC 4.2.1.113
   2-Succinyl-6-hydroxy-2,4-cyclohexadiene-1-carboxylate => H2O + O-Succinylbenzoate  (cytosol)

33. O-succinylbenzoate-CoA ligase, EC 6.2.1.26
   ATP + CoA + O-Succinylbenzoate => AMP + Diphosphate + O-Succinylbenzoyl-CoA  (cytosol)
   Genes: k141_101_105

34. 1,4-dihydroxy-2-napthoyl-CoA synthase
   H+ + O-Succinylbenzoyl-CoA => 1,4-dihydroxy-2-napthoyl-CoA + H2O  (cytosol)
   Genes: k141_134_159

35. 1,4-dihydroxy-2-napthoyl-CoA thioesterase
   1,4-dihydroxy-2-napthoyl-CoA + H2O => CoA + 1,4-Dihydroxy-2-naphthoate + H+  (cytosol)

36. Naphthoate synthase, EC 4.1.3.36
   O-Succinylbenzoyl-CoA => CoA + 1,4-Dihydroxy-2-naphthoate  (cytosol)
   Genes: k141_134_159

37. Thiamin pyrophosphatase, EC 3.6.1.-, 3.6.1.15
   H2O + Thiamine diphosphate => H+ + Phosphate + Thiamin monophosphate  (cytosol)
   Genes: k141_280_27

38. 8-amino-7-oxononanoate synthase, EC 2.3.1.47
   L-Alanine + H+ + Pimeloyl-CoA <=> 8-Amino-7-oxononanoate + CO2 + CoA  (cytosol)
   Genes: k141_149_51 or k141_279_25 or k141_280_190

39. Adenosylmethionine-8-amino-7-oxononanoate transaminase, EC 2.6.1.62
   8-Amino-7-oxononanoate + S-Adenosyl-L-methionine <=> S-Adenosyl-4-methylthio-2-oxobutanoate + 7,8-Diaminononanoate  (cytosol)
   Genes: k141_149_50

40. Dethiobiotin synthase, EC 6.3.3.3
   ATP + CO2 + 7,8-Diaminononanoate => ADP + Dethiobiotin + 3 H+ + Phosphate  (cytosol)
   Genes: k141_149_54

41. Biotin synthase (ala-L producing)
   L-Cysteine + Dethiobiotin <=> L-Alanine + Biotin + 2 H+  (cytosol)
   Genes: k141_149_49

42. Biotin synthase, EC 2.8.1.6
   Dethiobiotin + 2 Sulfur <=> Biotin + Hydrogen sulfide  (cytosol)
   Genes: k141_135_82 or k141_149_49

43. Biotin synthase, EC 2.8.1.6
   S-Adenosyl-L-methionine + Dethiobiotin + Sulfur => Biotin + 5'-Deoxyadenosine + H+ + L-Methionine  (cytosol)
   Genes: k141_149_49

44. 5'-deoxyadenosine nuclosidase
   5'-Deoxyadenosine + H2O => 5'-deoxyribose + Adenine  (cytosol)
   Genes: k141_280_209

45. DTBTST
   2 S-Adenosyl-L-methionine + Dethiobiotin + Sulfur => Biotin + 2 5'-Deoxyadenosine + 2 L-Methionine  (cytosol)
   Genes: k141_149_49

46. Glutamyl-tRNA synthetase, EC 6.1.1.17, 6.1.1.24
   ATP + L-Glutamate + TRNA (Glu) => AMP + L-Glutamyl-tRNA(Glu) + Diphosphate  (cytosol)
   Genes: k141_202_106 or k141_26_11

47. Glutamyl-tRNA reductase, EC 1.2.1.70
   L-Glutamyl-tRNA(Glu) + H+ + NADPH => L-Glutamate 1-semialdehyde + NADP+ + TRNA (Glu)  (cytosol)

48. Glutamate-1-semialdehyde aminotransferase, EC 5.4.3.8
   L-Glutamate 1-semialdehyde <=> 5-Amino-4-oxopentanoate  (cytosol)

49. Porphobilinogen synthase, EC 4.2.1.24
   2 5-Amino-4-oxopentanoate => 2 H2O + H+ + Porphobilinogen  (cytosol)

50. O-Phospho-4-hydroxy-L-threonine:2-oxoglutarate aminotransferase, EC 2.6.1.52
   L-Glutamate + 2-Oxo-3-hydroxy-4-phosphobutanoate <=> 2-Oxoglutarate + O-Phospho-4-hydroxy-L-threonine  (cytosol)
   Genes: k141_68_13

51. 2-succinyl-5-enolpyruvyl-6-hydroxy-3-cyclohexene-1-carboxylate synthase, EC 2.2.1.9
   2-Oxoglutarate + H+ + Isochorismate => 2-succinyl-5-enolpyruvyl-6-hydroxy-3-cyclohexene-1-carboxylate + CO2  (cytosol)
   Genes: k141_134_160

52. 2-succinyl-6-hydroxy-2,4-cyclohexadiene 1-carboxylate synthase, EC 4.2.99.20
   2-succinyl-5-enolpyruvyl-6-hydroxy-3-cyclohexene-1-carboxylate => 2-Succinyl-6-hydroxy-2,4-cyclohexadiene-1-carboxylate + Pyruvate  (cytosol)
   Genes: k141_134_160

53. 4-Hydroxy-L-threonine synthase, EC 4.2.3.1
   H2O + O-Phospho-4-hydroxy-L-threonine => 4-Hydroxy-L-threonine + Phosphate  (cytosol)
   Genes: k141_0_39

54. 4-Hydroxy-L-threonine kinase, EC 2.7.1
   4-Hydroxy-L-threonine + ATP => ADP + H+ + O-Phospho-4-hydroxy-L-threonine  (cytosol)

55. Adenosyl cobinamide kinase, EC 2.7.1.156
   Adenosyl cobinamide + ATP => Adenosyl cobinamide phosphate + ADP + H+  (cytosol)
   Genes: k141_279_10

56. S-adenosylmethione:2-demthylmenaquinole methyltransferase (menaquinone 8), EC 2.1.1.163
   2-Demethylmenaquinol 8 + S-Adenosyl-L-methionine => S-Adenosyl-L-homocysteine + H+ + Menaquinol 8  (cytosol)
   Genes: k141_274_80

57. 4-amino-2-methyl-5-phosphomethylpyrimidine synthetase
   5-amino-1-(5-phospho-D-ribosyl)imidazole + H2O + NAD+ => 4-Amino-2-methyl-5-phosphomethylpyrimidine + 2 Formate + 3 H+ + NADH  (cytosol)
   Genes: k141_21_25

58. Phosphomethylpyrimidine kinase, EC 2.7.4.7
   4-Amino-2-methyl-5-phosphomethylpyrimidine + ATP => 2-Methyl-4-amino-5-hydroxymethylpyrimidine diphosphate + ADP  (cytosol)
   Genes: k141_202_152 or k141_280_273

59. Aspartate 1-decarboxylase, EC 4.1.1.11, 4.1.1.15
   L-Aspartate + H+ => Beta-Alanine + CO2  (cytosol)
   Genes: k141_117_56 or k141_202_51

60. Pantothenate synthase, EC 6.3.2.1
   Beta-Alanine + ATP + (R)-Pantoate => AMP + H+ + (R)-Pantothenate + Diphosphate  (cytosol)
   Genes: k141_117_57

61. L-aspartate oxidase
   L-Aspartate + Ubiquinone-8 => H+ + Iminoaspartate + Ubiquinol-8  (cytosol)
   Genes: k141_280_60

62. Quinolinate synthase, EC 2.5.1.72
   Dihydroxyacetone phosphate + Iminoaspartate => 2 H2O + Phosphate + Quinolinate  (cytosol)
   Genes: k141_280_29

63. Nicotinate-nucleotide diphosphorylase (carboxylating), EC 2.4.2.19
   2 H+ + 5-Phospho-alpha-D-ribose 1-diphosphate + Quinolinate => CO2 + Nicotinate D-ribonucleotide + Diphosphate  (cytosol)
   Genes: k141_134_35

64. L-aspartate oxidase
   L-Aspartate + Menaquinone 8 => H+ + Iminoaspartate + Menaquinol 8  (cytosol)
   Genes: k141_280_60

65. L-aspartate oxidase, EC 1.5.99
   L-Aspartate + Fumarate => H+ + Iminoaspartate + Succinate  (cytosol)
   Genes: k141_280_60

66. L-aspartate oxidase, EC 1.4.3.16
   L-Aspartate + O2 => Hydrogen peroxide + H+ + Iminoaspartate  (cytosol)
   Genes: k141_280_60

67. 6-carboxyhexanoate-CoA ligase, EC 6.2.1.14
   ATP + CoA + Pimelate => AMP + Pimeloyl-CoA + Diphosphate  (cytosol)

68. 3,4-Dihydroxy-2-butanone-4-phosphate synthase, EC 4.1.99.12
   D-Ribulose 5-phosphate => 3,4-dihydroxy-2-butanone 4-phosphate + Formate  (cytosol)
   Genes: k141_135_71 or k141_234_81

69. Riboflavin synthase, EC 2.5.1.78, 2.5.1.9
   4-(1-D-Ribitylamino)-5-aminouracil + 3,4-dihydroxy-2-butanone 4-phosphate => 6,7-Dimethyl-8-(1-D-ribityl)lumazine + 2 H2O + Phosphate  (cytosol)
   Genes: k141_101_107 or k141_101_3 or (k141_101_107 and k141_101_3)

70. Riboflavin synthase, EC 2.5.1.9
   2 6,7-Dimethyl-8-(1-D-ribityl)lumazine => 4-(1-D-Ribitylamino)-5-aminouracil + Riboflavin C17H20N4O6  (cytosol)
   Genes: k141_101_107 or k141_101_3 or (k141_101_107 and k141_101_3)

71. Riboflavin kinase, EC 2.7.1.26
   ATP + Riboflavin C17H20N4O6 => ADP + FMN C17H19N4O9P + H+  (cytosol)
   Genes: k141_69_118

72. FMN adenylyltransferase, EC 2.7.7.2
   ATP + FMN C17H19N4O9P + H+ => FAD + Diphosphate  (cytosol)
   Genes: k141_69_118

73. FMN reductase, EC 1.5.1.-, 1.5.1.38, 1.5.1.39
   FMN C17H19N4O9P + H+ + NADPH => Reduced FMN + NADP+  (cytosol)

74. 2,3-dihydroxybenzoylserine hydrolase
   2,3-dihydroxybenzoylserine + H2O => 2,3-Dihydroxybenzoate + L-Serine  (cytosol)

75. 2,3-dihydro-2,3-dihydroxybenzoate dehydrogenase, EC 1.3.1.28
   2,3-Dihydro-2,3-dihydroxybenzoate + NAD+ <=> 2,3-Dihydroxybenzoate + H+ + NADH  (cytosol)
   Genes: k141_135_56

76. 1-Deoxy-D-xylulose kinase, EC 2.7.1
   ATP + 1-deoxy-D-xylulose => ADP + 1-deoxy-D-xylulose 5-phosphate + H+  (cytosol)
   Genes: k141_202_119

77. Erythrose 4-phosphate dehydrogenase, EC 1.2.1.72
   D-Erythrose 4-phosphate + H2O + NAD+ <=> 4-Phospho-D-erythronate + 2 H+ + NADH  (cytosol)
   Genes: k141_203_50

78. Erythronate 4-phosphate (4per) dehydrogenase, EC 1.1.1.290
   4-Phospho-D-erythronate + NAD+ <=> H+ + NADH + 2-Oxo-3-hydroxy-4-phosphobutanoate  (cytosol)
   Genes: k141_260_5 or k141_280_116

79. GDP diphosphokinase, EC 2.7.6.5
   ATP + GDP => AMP + H+ + Guanosine 3',5'-bis(diphosphate)  (cytosol)
   Genes: k141_149_36 or k141_150_230

80. Guanosine-3',5'-bis(diphosphate) 3'-diphosphatase, EC 3.1.7.2
   H2O + Guanosine 3',5'-bis(diphosphate) => GDP + Diphosphate  (cytosol)
   Genes: k141_150_230 or k141_274_114

81. Glutathione oxidoreductase, EC 1.8.1.7
   Oxidized glutathione + H+ + NADPH <=> 2 Reduced glutathione + NADP+  (cytosol)
   Genes: k141_134_164

82. Glutathione hydralase (periplasmic), EC 3.4.19.13
   Reduced glutathione + H2O => Cys Gly + L-Glutamate  (periplasm)

83. GTP cyclohydrolase I, EC 3.5.4.16
   GTP + H2O => 2-Amino-4-hydroxy-6-(erythro-1,2,3-trihydroxypropyl)dihydropteridine triphosphate + Formate + H+  (cytosol)
   Genes: k141_201_7

84. Dihydroneopterin triphosphate pyrophosphatase, EC 3.6.1.67
   2-Amino-4-hydroxy-6-(erythro-1,2,3-trihydroxypropyl)dihydropteridine triphosphate + H2O => Dihydroneopterin monophosphate + H+ + Diphosphate  (cytosol)
   Genes: k141_0_2 or k141_104_71 or k141_117_53 or k141_94_69

85. Dihydroneopterin monophosphate dephosphorylase, EC 3.6.1.-
   Dihydroneopterin monophosphate + H2O => Dihydroneopterin + Phosphate  (cytosol)
   Genes: k141_0_2 or k141_104_71

86. Dihydroneopterin aldolase reversible, EC 4.1.2.25
   Dihydroneopterin <=> 6-hydroxymethyl dihydropterin + Glycolaldehyde  (cytosol)
   Genes: k141_233_67 or k141_68_105

87. 6-hydroxymethyl-dihydropterin pyrophosphokinase, EC 2.7.6.3
   6-hydroxymethyl dihydropterin + ATP => 6-hydroxymethyl-dihydropterin pyrophosphate + AMP + H+  (cytosol)
   Genes: k141_201_55 or k141_280_2

88. GTP cyclohydrolase II (25drapp), EC 3.5.4.25
   GTP + 3 H2O => 2,5-Diamino-6-(ribosylamino)-4-(3H)-pyrimidinone 5'-phosphate + Formate + 2 H+ + Diphosphate  (cytosol)
   Genes: k141_234_81

89. Diaminohydroxyphosphoribosylaminopryrimidine deaminase (25drapp), EC 3.5.4.26
   2,5-Diamino-6-(ribosylamino)-4-(3H)-pyrimidinone 5'-phosphate + H2O + H+ => 5-Amino-6-(5'-phosphoribosylamino)uracil + Ammonium  (cytosol)
   Genes: k141_280_280

90. 5-amino-6-(5-phosphoribosylamino)uracil reductase, EC 1.1.1.193
   5-Amino-6-(5'-phosphoribosylamino)uracil + H+ + NADPH => 5-Amino-6-(5'-phosphoribitylamino)uracil + NADP+  (cytosol)
   Genes: k141_280_280

91. Pyrimidine phosphatase, EC 3.1.3.-, 3.1.3.104
   5-Amino-6-(5'-phosphoribitylamino)uracil + H2O => 4-(1-D-Ribitylamino)-5-aminouracil + Phosphate  (cytosol)
   Genes: k141_179_21 or k141_211_46 or (k141_101_107 and k141_101_3)

92. GTP diphosphokinase, EC 2.7.6.5
   ATP + GTP => AMP + Guanosine 3'-diphosphate 5'-triphosphate + H+  (cytosol)
   Genes: k141_149_36 or k141_150_230

93. Guanosine 3'-diphosphate 5'-triphosphate 3'-diphosphatase, EC 3.1.7.2
   Guanosine 3'-diphosphate 5'-triphosphate + H2O => GTP + Diphosphate  (cytosol)
   Genes: k141_150_230 or k141_274_114

94. Guanosine-5'-triphosphate,3'-diphosphate diphosphatase, EC 3.6.1.11, 3.6.1.40
   Guanosine 3'-diphosphate 5'-triphosphate + H2O => H+ + Phosphate + Guanosine 3',5'-bis(diphosphate)  (cytosol)
   Genes: k141_104_38

95. Hydroxyethylthiazole kinase, EC 2.7.1.50
   4-Methyl-5-(2-hydroxyethyl)-thiazole + ATP => 4-Methyl-5-(2-phosphoethyl)-thiazole + ADP + H+  (cytosol)
   Genes: k141_135_81 or k141_201_16 or k141_21_27

96. Hydroxymethylpyrimidine kinase (ATP), EC 2.7.1.49
   4-Amino-5-hydroxymethyl-2-methylpyrimidine + ATP => 4-Amino-2-methyl-5-phosphomethylpyrimidine + ADP + H+  (cytosol)
   Genes: k141_202_152

97. Isochorismate synthase, EC 5.4.4.2
   Chorismate <=> Isochorismate  (cytosol)
   Genes: k141_134_160 or k141_134_161

98. Isochorismatase, EC 3.3.2.1
   H2O + Isochorismate => 2,3-Dihydro-2,3-dihydroxybenzoate + Pyruvate  (cytosol)

99. 3-methyl-2-oxobutanoate hydroxymethyltransferase, EC 2.1.2.11
   3-Methyl-2-oxobutanoate + H2O + 5,10-Methylenetetrahydrofolate => 2-Dehydropantoate + 5,6,7,8-Tetrahydrofolate  (cytosol)
   Genes: k141_149_20

100. 2-dehydropantoate 2-reductase, EC 1.1.1.169
   2-Dehydropantoate + H+ + NADPH => NADP+ + (R)-Pantoate  (cytosol)
   Genes: k141_274_97

101. NAD diphosphatase, EC 3.6.1.22, 3.6.1.9
   H2O + NAD+ => AMP + 2 H+ + NMN  (cytosol)
   Genes: k141_117_53 or k141_68_76

102. Nicotinamide-nucleotide adenylyltransferase, EC 2.7.7.1, 2.7.7.18
   ATP + H+ + NMN => NAD+ + Diphosphate  (cytosol)
   Genes: k141_166_26

103. Nicotinamide-nucleotide amidase, EC 3.5.1.42
   H2O + NMN => Ammonium + Nicotinate D-ribonucleotide  (cytosol)
   Genes: k141_68_50

104. NAD kinase, EC 2.7.1.23
   ATP + NAD+ => ADP + H+ + NADP+  (cytosol)
   Genes: k141_201_21

105. NAD synthase (nh3), EC 6.3.1.5, 6.3.5.1
   ATP + Deamino-NAD+ + Ammonium => AMP + H+ + NAD+ + Diphosphate  (cytosol)
   Genes: k141_134_25

106. Phosphopantothenate-cysteine ligase, EC 6.3.2.5
   D-4'-Phosphopantothenate + CTP + L-Cysteine => N-((R)-4-Phosphopantothenoyl)-L-cysteine + CMP + H+ + Diphosphate  (cytosol)
   Genes: k141_117_66

107. Phosphopantothenoylcysteine decarboxylase, EC 4.1.1.36
   N-((R)-4-Phosphopantothenoyl)-L-cysteine + H+ => CO2 + Pantetheine 4'-phosphate  (cytosol)
   Genes: k141_117_66

108. Pantetheine-phosphate adenylyltransferase, EC 2.7.7.3
   ATP + H+ + Pantetheine 4'-phosphate => Dephospho-CoA + Diphosphate  (cytosol)
   Genes: k141_69_53

109. Dephospho-CoA kinase, EC 2.7.1.24
   ATP + Dephospho-CoA => ADP + CoA + H+  (cytosol)
   Genes: k141_227_48

110. Pyridoxamine kinase, EC 2.7.1.35
   ATP + Pyridoxamine => ADP + H+ + Pyridoxamine 5'-phosphate  (cytosol)
   Genes: k141_280_273

111. Ribosylnicotinamide kinase, EC 2.7.1.22
   ATP + N Ribosylnicotinamide => ADP + H+ + NMN  (cytosol)

112. L threonine phosphate decarboxylase, EC 4.1.1.81
   H+ + L-Threonine O-3-phosphate => D-1-Aminopropan-2-ol O-phosphate + CO2  (cytosol)
   Genes: k141_11_12 or k141_280_217

113. Tyrosine lyase, EC 4.1.99.19
   S-Adenosyl-L-methionine + NADPH + L-Tyrosine => P-Cresol + 5'-Deoxyadenosine + Dehydroglycine + H+ + L-Methionine + NADP+  (cytosol)
   Genes: k141_21_26

114. Uroporphyrinogen-III synthase, EC 4.2.1.75
   Hydroxymethylbilane => H2O + Uroporphyrinogen III  (cytosol)
   Genes: k141_93_9

115. Uroporphyrinogen methyltransferase, EC 2.1.1.107
   2 S-Adenosyl-L-methionine + Uroporphyrinogen III => 2 S-Adenosyl-L-homocysteine + Dihydrosirohydrochlorin + H+  (cytosol)
   Genes: k141_93_9

116. Sirohydrochlorin dehydrogenase (NAD), EC 1.3.1.76
   Dihydrosirohydrochlorin + NAD+ => H+ + NADH + Sirohydrochlorin  (cytosol)
   Genes: k141_93_9

117. Sirohydrochlorin ferrochelatase, EC 4.99.1.4
   Fe2+ + Sirohydrochlorin => 3 H+ + Siroheme  (cytosol)
   Genes: k141_93_9

118. Uroporphyrinogen decarboxylase (uroporphyrinogen III), EC 4.1.1.37
   4 H+ + Uroporphyrinogen III => 4 CO2 + Coproporphyrinogen III  (cytosol)

119. Coproporphyrinogen oxidase (O2 required), EC 1.3.3.3
   Coproporphyrinogen III + 2 H+ + O2 => 2 CO2 + 2 H2O + Protoporphyrinogen IX  (cytosol)
   Genes: k141_233_83

120. Protoporphyrinogen oxidase (aerobic), EC 1.3.3.4
   1.5 O2 + Protoporphyrinogen IX => 3 H2O + Protoporphyrin  (cytosol)
   Genes: k141_280_281

121. Ferrochelatase, EC 4.99.1.1
   Fe2+ + Protoporphyrin => 2 H+ + Protoheme  (cytosol)

122. Oxygen Independent coproporphyrinogen-III oxidase, EC 1.3.98.3, 1.3.99.22
   2 S-Adenosyl-L-methionine + Coproporphyrinogen III => 2 CO2 + 2 5'-Deoxyadenosine + 2 L-Methionine + Protoporphyrinogen IX  (cytosol)
   Genes: k141_233_83

123. Iron-sulfur cluster damage (peroxide, spontaneous)
   2 [4Fe-4S] iron-sulfur cluster + Hydrogen peroxide + 2 H+ => 2 [3Fe-4S] damaged iron-sulfur cluster + 2 Iron (Fe3+) + 2 H2O  (cytosol)
   Genes: none (spontaneous)

124. Iron-sulfur cluster repair
   [3Fe-4S] damaged iron-sulfur cluster + Fe2+ => [4Fe-4S] iron-sulfur cluster  (cytosol)
   Genes: k141_104_27

Genes: k141_0_39, k141_280_209, k141_12_32, k141_273_8, k141_12_33, k141_279_10, k141_68_113, k141_99_83, k141_149_50, k141_274_80, k141_21_25, k141_149_51, k141_279_25, k141_280_190, k141_280_280, k141_117_56, k141_202_51, k141_280_60, k141_149_49, k141_135_82, k141_171_49, k141_233_83, k141_135_71, k141_234_81, k141_149_54, k141_135_56, k141_150_266, k141_150_267, k141_273_130, k141_134_159, k141_233_67, k141_68_105, k141_201_55, k141_150_256, k141_69_30, k141_150_253, k141_168_8, k141_0_2, k141_104_71, k141_117_53, k141_94_69, k141_227_48, k141_274_97, k141_166_35, k141_150_89, k141_93_19, k141_202_119, k141_203_50, k141_104_27, k141_69_118, k141_149_36, k141_150_230, k141_274_114, k141_202_106, k141_26_11, k141_280_278, k141_134_164, k141_201_7, k141_104_38, k141_135_81, k141_201_16, k141_21_27, k141_202_152, k141_280_2, k141_134_160, k141_134_161, k141_80_16, k141_166_22, k141_201_15, k141_149_20, k141_68_76, k141_201_21, k141_134_25, k141_166_26, k141_68_50, k141_134_35, k141_68_13, k141_117_57, k141_166_64, k141_179_16, k141_201_20, k141_68_20, k141_260_5, k141_280_116, k141_179_21, k141_211_46, k141_101_107, k141_101_3, k141_280_273, k141_117_66, k141_280_281, k141_69_53, k141_280_29, k141_93_9, k141_101_105, k141_280_27, k141_11_12, k141_280_217, k141_21_21, k141_21_26, k141_94_40, k141_21_22, k141_21_28, k141_113_12